KBase model GCF_000015565.1: Sulfur metabolism
Organism: Verminephrobacter eiseniae EF01-2
3 reactions and 2 genes.
The model file names no subsystems; reactions are grouped by the subsystem or pathway that their identifiers have in BiGG, VMH, KEGG or MetaCyc, so a group may be only a fragment of its pathway.

- APS + trdrd => AMP + H+ + Sulfite + trdox in the cytosol. AMP,sulfite:thioredoxin-disulfide oxidoreductase(adenosine-5'-phosphosulfate-forming) (EC 1.8.4.10), encoded by VEIS_RS20945.
- 3 H2O + 3 NADP + H2S <=> 3 NADPH + 3 H+ + Sulfite in the cytosol. hydrogen-sulfide:NADP+ oxidoreductase (EC 1.8.1.2, 1.8.2.2), encoded by VEIS_RS20955.
- 3-phosphoadenylylsulfate + trdrd => Adenosine 3-5-bisphosphate + H+ + Sulfite + trdox in the cytosol. adenosine 3',5'-bisphosphate,sulfite:oxidized-thioredoxin oxidoreductase (3'-phosphoadenosine-5'-phosphosulfate -forming) (EC 1.8.4.8), encoded by VEIS_RS20945.

Genes: VEIS_RS20945, VEIS_RS20955